One subsystem of target_model_Cluster03_t1pks_t3pks_nrps (kaist-sbml/gem), a genome-scale metabolic model of an organism or community that the file does not name: 45 reactions and 61 genes.

1. acetyl-CoA acyltransferase (hexadecanoyl-CoA) (r)
   3-Oxooctadecanoyl-CoA + Coenzyme A ⇌ Palmitoyl-CoA (n-C16:0CoA) + Acetyl-CoA  (cytoplasm)
   Genes: SVEN_RS04315 or SVEN_RS28910 or SVEN_RS08175 or SVEN_RS25060 or SVEN_RS34080 or SVEN_RS13995 or SVEN_RS31770 or SVEN_RS10045 or SVEN_RS04315 or SVEN_RS08175 or SVEN_RS25060 or SVEN_RS34080 or SVEN_RS13995 or SVEN_RS10045

2. acetyl-CoA C-acetyltransferase, EC 2.3.1.9
   2 Acetyl-CoA ⇌ Coenzyme A + Acetoacetyl-CoA  (cytoplasm)
   Genes: SVEN_RS04315 or SVEN_RS28910 or SVEN_RS08175 or SVEN_RS25060 or SVEN_RS34080 or SVEN_RS13995 or SVEN_RS31770 or SVEN_RS10045 or SVEN_RS04315 or SVEN_RS28910 or SVEN_RS08175 or SVEN_RS25060 or SVEN_RS34080 or SVEN_RS13995 or SVEN_RS31770 or SVEN_RS10045 or SVEN_RS04315 or SVEN_RS28910 or SVEN_RS08175 or SVEN_RS25060 or SVEN_RS34080 or SVEN_RS13995 or SVEN_RS31770 or SVEN_RS10045

3. 3-hydroxyacyl-CoA dehydrogenase (acetoacetyl-CoA), EC 1.1.1.35
   Nicotinamide adenine dinucleotide - reduced + H+ + Acetoacetyl-CoA ⇌ (S)-3-Hydroxybutanoyl-CoA + Nicotinamide adenine dinucleotide  (cytoplasm)
   Genes: SVEN_RS05795 or SVEN_RS24990 or SVEN_RS17830 or SVEN_RS31270 or SVEN_RS28905 or SVEN_RS31775

4. acetyl-CoA C-acyltransferase (butanoyl-CoA) (r), EC 2.3.1.16, 2.3.1.9
   Acetyl-CoA + Butanoyl-CoA ⇌ Coenzyme A + 3-Oxohexanoyl-CoA  (cytoplasm)
   Genes: SVEN_RS04315 or SVEN_RS28910 or SVEN_RS08175 or SVEN_RS25060 or SVEN_RS34080 or SVEN_RS13995 or SVEN_RS31770 or SVEN_RS10045 or SVEN_RS04315 or SVEN_RS08175 or SVEN_RS25060 or SVEN_RS34080 or SVEN_RS13995 or SVEN_RS10045

5. 3-hydroxyacyl-CoA dehydrogenase (3-oxohexanoyl-CoA), EC 1.1.1.211, 1.1.1.35
   Nicotinamide adenine dinucleotide - reduced + H+ + 3-Oxohexanoyl-CoA ⇌ (S)-3-Hydroxyhexanoyl-CoA + Nicotinamide adenine dinucleotide  (cytoplasm)
   Genes: SVEN_RS05795 or SVEN_RS24990 or SVEN_RS17830 or SVEN_RS31270 or SVEN_RS28905 or SVEN_RS31775

6. 3-hydroxyacyl-CoA dehydratase (3-hydroxyhexanoyl-CoA), EC 4.2.1.17, 4.2.1.74
   (S)-3-Hydroxyhexanoyl-CoA ⇌ H2O + trans-Hex-2-enoyl-CoA  (cytoplasm)
   Genes: SVEN_RS05795 or SVEN_RS24990 or SVEN_RS17830 or SVEN_RS31270 or SVEN_RS28905 or SVEN_RS31775

7. acyl-CoA dehydrogenase (hexanoyl-CoA), EC 1.3.99.3
   Hexanoyl-CoA (n-C6:0CoA) + Flavin adenine dinucleotide oxidized ⇌ trans-Hex-2-enoyl-CoA + Flavin adenine dinucleotide reduced  (cytoplasm)
   Genes: SVEN_RS06385 or SVEN_RS06325 or SVEN_RS00810 or SVEN_RS12640 or SVEN_RS33535 or SVEN_RS35775 or SVEN_RS01600 or SVEN_RS06385 or SVEN_RS26530 or SVEN_RS18555 or SVEN_RS12600 or SVEN_RS29565 or SVEN_RS03955 or SVEN_RS31240 or SVEN_RS29605 or SVEN_RS28810 or SVEN_RS20805 or SVEN_RS12640 or SVEN_RS01505 or SVEN_RS04970 or SVEN_RS27655 or SVEN_RS35775 or SVEN_RS32075 or SVEN_RS31765

8. acetyl-CoA C-acyltransferase (hexanoyl-CoA) (r), EC 2.3.1.9
   Hexanoyl-CoA (n-C6:0CoA) + Acetyl-CoA ⇌ 3-Oxooctanoyl-CoA + Coenzyme A  (cytoplasm)
   Genes: SVEN_RS04315 or SVEN_RS28910 or SVEN_RS08175 or SVEN_RS25060 or SVEN_RS34080 or SVEN_RS13995 or SVEN_RS31770 or SVEN_RS10045 or SVEN_RS04315 or SVEN_RS08175 or SVEN_RS25060 or SVEN_RS34080 or SVEN_RS13995 or SVEN_RS10045

9. 3-hydroxyacyl-CoA dehydrogenase (3-oxooctanoyl-CoA), EC 1.1.1.211, 1.1.1.35
   H+ + Nicotinamide adenine dinucleotide - reduced + 3-Oxooctanoyl-CoA ⇌ (S)-3-Hydroxyoctanoyl-CoA + Nicotinamide adenine dinucleotide  (cytoplasm)
   Genes: SVEN_RS05795 or SVEN_RS24990 or SVEN_RS17830 or SVEN_RS31270 or SVEN_RS28905 or SVEN_RS31775

10. 3-hydroxyacyl-CoA dehydratase (3-hydroxyoctanoyl-CoA), EC 4.2.1.17, 4.2.1.74
   (S)-3-Hydroxyoctanoyl-CoA ⇌ H2O + trans-Oct-2-enoyl-CoA  (cytoplasm)
   Genes: SVEN_RS05795 or SVEN_RS24990 or SVEN_RS17830 or SVEN_RS31270 or SVEN_RS28905 or SVEN_RS31775

11. acyl-CoA dehydrogenase (octanoyl-CoA), EC 1.3.3.6, 1.3.8.7, 1.3.8.8
   Octanoyl-CoA (n-C8:0CoA) + Flavin adenine dinucleotide oxidized ⇌ trans-Oct-2-enoyl-CoA + Flavin adenine dinucleotide reduced  (cytoplasm)
   Genes: SVEN_RS06385 or SVEN_RS06325 or SVEN_RS00810 or SVEN_RS12640 or SVEN_RS33535 or SVEN_RS35775 or SVEN_RS01600 or SVEN_RS06385 or SVEN_RS26530 or SVEN_RS18555 or SVEN_RS12600 or SVEN_RS29565 or SVEN_RS03955 or SVEN_RS31240 or SVEN_RS29605 or SVEN_RS28810 or SVEN_RS20805 or SVEN_RS12640 or SVEN_RS01505 or SVEN_RS04970 or SVEN_RS27655 or SVEN_RS35775 or SVEN_RS32075 or SVEN_RS31765

12. acetyl-CoA C-acyltransferase (octanoyl-CoA) (r), EC 2.3.1.16, 2.3.1.9
   Acetyl-CoA + Octanoyl-CoA (n-C8:0CoA) ⇌ 3-Oxodecanoyl-CoA + Coenzyme A  (cytoplasm)
   Genes: SVEN_RS04315 or SVEN_RS28910 or SVEN_RS08175 or SVEN_RS25060 or SVEN_RS34080 or SVEN_RS13995 or SVEN_RS31770 or SVEN_RS10045 or SVEN_RS04315 or SVEN_RS08175 or SVEN_RS25060 or SVEN_RS34080 or SVEN_RS13995 or SVEN_RS10045

13. 3-hydroxyacyl-CoA dehydrogenase (3-oxodecanoyl-CoA), EC 1.1.1.211, 1.1.1.35
   H+ + Nicotinamide adenine dinucleotide - reduced + 3-Oxodecanoyl-CoA ⇌ (S)-3-Hydroxydecanoyl-CoA + Nicotinamide adenine dinucleotide  (cytoplasm)
   Genes: SVEN_RS05795 or SVEN_RS24990 or SVEN_RS17830 or SVEN_RS31270 or SVEN_RS28905 or SVEN_RS31775

14. 3-hydroxyacyl-CoA dehydratase (3-hydroxydecanoyl-CoA), EC 4.2.1.17, 4.2.1.74
   (S)-3-Hydroxydecanoyl-CoA ⇌ trans-Dec-2-enoyl-CoA + H2O  (cytoplasm)
   Genes: SVEN_RS05795 or SVEN_RS24990 or SVEN_RS17830 or SVEN_RS31270 or SVEN_RS28905 or SVEN_RS31775

15. acyl-CoA dehydrogenase (decanoyl-CoA), EC 1.3.99.3
   Flavin adenine dinucleotide oxidized + Decanoyl-CoA (n-C10:0CoA) ⇌ trans-Dec-2-enoyl-CoA + Flavin adenine dinucleotide reduced  (cytoplasm)
   Genes: SVEN_RS06385 or SVEN_RS06325 or SVEN_RS00810 or SVEN_RS12640 or SVEN_RS33535 or SVEN_RS35775 or SVEN_RS01600 or SVEN_RS06385 or SVEN_RS26530 or SVEN_RS18555 or SVEN_RS12600 or SVEN_RS29565 or SVEN_RS03955 or SVEN_RS31240 or SVEN_RS29605 or SVEN_RS28810 or SVEN_RS20805 or SVEN_RS12640 or SVEN_RS01505 or SVEN_RS04970 or SVEN_RS27655 or SVEN_RS35775 or SVEN_RS32075 or SVEN_RS31765

16. acetyl-CoA C-acyltransferase (decanoyl-CoA) (r), EC 2.3.1.9
   Decanoyl-CoA (n-C10:0CoA) + Acetyl-CoA ⇌ 3-Oxododecanoyl-CoA + Coenzyme A  (cytoplasm)
   Genes: SVEN_RS04315 or SVEN_RS28910 or SVEN_RS08175 or SVEN_RS25060 or SVEN_RS34080 or SVEN_RS13995 or SVEN_RS31770 or SVEN_RS10045 or SVEN_RS04315 or SVEN_RS08175 or SVEN_RS25060 or SVEN_RS34080 or SVEN_RS13995 or SVEN_RS10045

17. 3-hydroxyacyl-CoA dehydrogenase (3-oxododecanoyl-CoA), EC 1.1.1.211, 1.1.1.35
   Nicotinamide adenine dinucleotide - reduced + 3-Oxododecanoyl-CoA + H+ ⇌ (S)-3-Hydroxydodecanoyl-CoA + Nicotinamide adenine dinucleotide  (cytoplasm)
   Genes: SVEN_RS05795 or SVEN_RS24990 or SVEN_RS17830 or SVEN_RS31270 or SVEN_RS28905 or SVEN_RS31775

18. 3-hydroxyacyl-CoA dehydratase (3-hydroxydodecanoyl-CoA), EC 4.2.1.17, 4.2.1.74
   (S)-3-Hydroxydodecanoyl-CoA ⇌ H2O + trans-Dodec-2-enoyl-CoA  (cytoplasm)
   Genes: SVEN_RS05795 or SVEN_RS24990 or SVEN_RS17830 or SVEN_RS31270 or SVEN_RS28905 or SVEN_RS31775

19. acyl-CoA dehydrogenase (dodecanoyl-CoA), EC 1.3.3.6, 1.3.8.7, 1.3.8.8
   Dodecanoyl-CoA (n-C12:0CoA) + Flavin adenine dinucleotide oxidized ⇌ Flavin adenine dinucleotide reduced + trans-Dodec-2-enoyl-CoA  (cytoplasm)
   Genes: SVEN_RS06385 or SVEN_RS06325 or SVEN_RS00810 or SVEN_RS12640 or SVEN_RS33535 or SVEN_RS35775 or SVEN_RS01600 or SVEN_RS06385 or SVEN_RS26530 or SVEN_RS18555 or SVEN_RS12600 or SVEN_RS29565 or SVEN_RS03955 or SVEN_RS31240 or SVEN_RS29605 or SVEN_RS28810 or SVEN_RS20805 or SVEN_RS12640 or SVEN_RS01505 or SVEN_RS04970 or SVEN_RS27655 or SVEN_RS35775 or SVEN_RS32075 or SVEN_RS31765

20. acetyl-CoA C-acyltransferase (dodecanoyl-CoA) (r), EC 2.3.1.16, 2.3.1.9
   Acetyl-CoA + Dodecanoyl-CoA (n-C12:0CoA) ⇌ 3-Oxotetradecanoyl-CoA + Coenzyme A  (cytoplasm)
   Genes: SVEN_RS04315 or SVEN_RS28910 or SVEN_RS08175 or SVEN_RS25060 or SVEN_RS34080 or SVEN_RS13995 or SVEN_RS31770 or SVEN_RS10045 or SVEN_RS04315 or SVEN_RS08175 or SVEN_RS25060 or SVEN_RS34080 or SVEN_RS13995 or SVEN_RS10045

21. 3-hydroxyacyl-CoA dehydrogenase (3-oxotetradecanoyl-CoA), EC 1.1.1.211, 1.1.1.35
   3-Oxotetradecanoyl-CoA + Nicotinamide adenine dinucleotide - reduced + H+ ⇌ (S)-3-Hydroxytetradecanoyl-CoA + Nicotinamide adenine dinucleotide  (cytoplasm)
   Genes: SVEN_RS05795 or SVEN_RS24990 or SVEN_RS17830 or SVEN_RS31270 or SVEN_RS28905 or SVEN_RS31775

22. 3-hydroxyacyl-CoA dehydratase (3-hydroxytetradecanoyl-CoA), EC 4.2.1.17, 4.2.1.74
   (S)-3-Hydroxytetradecanoyl-CoA ⇌ H2O + trans-Tetradec-2-enoyl-CoA  (cytoplasm)
   Genes: SVEN_RS05795 or SVEN_RS24990 or SVEN_RS17830 or SVEN_RS31270 or SVEN_RS28905 or SVEN_RS31775

23. acyl-CoA dehydrogenase (tetradecanoyl-CoA), EC 1.3.3.6, 1.3.8.7, 1.3.8.8
   Flavin adenine dinucleotide oxidized + Tetradecanoyl-CoA (n-C14:0CoA) ⇌ trans-Tetradec-2-enoyl-CoA + Flavin adenine dinucleotide reduced  (cytoplasm)
   Genes: SVEN_RS06385 or SVEN_RS06325 or SVEN_RS00810 or SVEN_RS12640 or SVEN_RS33535 or SVEN_RS35775 or SVEN_RS01600 or SVEN_RS06385 or SVEN_RS26530 or SVEN_RS18555 or SVEN_RS12600 or SVEN_RS29565 or SVEN_RS03955 or SVEN_RS31240 or SVEN_RS29605 or SVEN_RS28810 or SVEN_RS20805 or SVEN_RS12640 or SVEN_RS01505 or SVEN_RS04970 or SVEN_RS27655 or SVEN_RS35775 or SVEN_RS32075 or SVEN_RS31765

24. 3-cis-2-trans-enoyl-CoA isomerase, EC 5.3.3.8
   Tetradecenoyl-CoA (n-C14:1CoA) ⇌ trans-Tetradec-2-enoyl-CoA  (cytoplasm)
   Genes: SVEN_RS05795 or SVEN_RS24990 or SVEN_RS17830 or SVEN_RS31270 or SVEN_RS28905 or SVEN_RS31775

25. acetyl-CoA C-acyltransferase (tetradecanoyl-CoA) (r), EC 2.3.1.155, 2.3.1.16, 2.3.1.9
   Acetyl-CoA + Tetradecanoyl-CoA (n-C14:0CoA) ⇌ Coenzyme A + 3-Oxohexadecanoyl-CoA  (cytoplasm)
   Genes: SVEN_RS04315 or SVEN_RS28910 or SVEN_RS08175 or SVEN_RS25060 or SVEN_RS34080 or SVEN_RS13995 or SVEN_RS31770 or SVEN_RS10045 or SVEN_RS04315 or SVEN_RS08175 or SVEN_RS25060 or SVEN_RS34080 or SVEN_RS13995 or SVEN_RS10045

26. 3-hydroxyacyl-CoA dehydrogenase (3-oxohexadecanoyl-CoA), EC 1.1.1.211, 1.1.1.35
   H+ + 3-Oxohexadecanoyl-CoA + Nicotinamide adenine dinucleotide - reduced ⇌ (S)-3-Hydroxyhexadecanoyl-CoA + Nicotinamide adenine dinucleotide  (cytoplasm)
   Genes: SVEN_RS05795 or SVEN_RS24990 or SVEN_RS17830 or SVEN_RS31270 or SVEN_RS28905 or SVEN_RS31775

27. 3-hydroxyacyl-CoA dehydratase (3-hydroxyhexadecanoyl-CoA), EC 4.2.1.17, 4.2.1.74
   (S)-3-Hydroxyhexadecanoyl-CoA ⇌ H2O + trans-Hexadec-2-enoyl-CoA  (cytoplasm)
   Genes: SVEN_RS05795 or SVEN_RS24990 or SVEN_RS17830 or SVEN_RS31270 or SVEN_RS28905 or SVEN_RS31775

28. acyl-CoA dehydrogenase (hexadecanoyl-CoA), EC 1.3.3.6, 1.3.8.7, 1.3.8.8
   Flavin adenine dinucleotide oxidized + Palmitoyl-CoA (n-C16:0CoA) ⇌ Flavin adenine dinucleotide reduced + trans-Hexadec-2-enoyl-CoA  (cytoplasm)
   Genes: SVEN_RS06385 or SVEN_RS06325 or SVEN_RS00810 or SVEN_RS12640 or SVEN_RS33535 or SVEN_RS35775 or SVEN_RS01600 or SVEN_RS06385 or SVEN_RS26530 or SVEN_RS18555 or SVEN_RS12600 or SVEN_RS29565 or SVEN_RS03955 or SVEN_RS31240 or SVEN_RS29605 or SVEN_RS28810 or SVEN_RS20805 or SVEN_RS12640 or SVEN_RS01505 or SVEN_RS04970 or SVEN_RS27655 or SVEN_RS35775 or SVEN_RS32075 or SVEN_RS31765

29. 3-cis-2-trans-enoyl-CoA isomerase, EC 5.3.3.8
   Hexadecenoyl-CoA (n-C16:1CoA) ⇌ trans-Hexadec-2-enoyl-CoA  (cytoplasm)
   Genes: SVEN_RS05795 or SVEN_RS24990 or SVEN_RS17830 or SVEN_RS31270 or SVEN_RS28905 or SVEN_RS31775

30. acetyl-CoA carboxylase, EC 6.4.1.2
   Bicarbonate + Acetyl-CoA + ATP → H+ + Phosphate + Malonyl-CoA + ADP  (cytoplasm)
   Genes: SCO2445 or (SVEN_RS22800 and SVEN_RS20800 and SVEN_RS12630 and SVEN_RS12625 and SVEN_RS22830 and SVEN_RS20795 and SVEN_RS25900 and SVEN_RS29720 and SCO5536) or SVEN_RS22800 or SVEN_RS20800 or SVEN_RS12630

31. Malonyl-CoA-ACP transacylase, EC 2.3.1.-, 2.3.1.0, 2.3.1.39
   Malonyl-CoA + acyl carrier protein ⇌ Coenzyme A + Malonyl-[acyl-carrier protein]  (cytoplasm)
   Genes: (SVEN_RS10840 and SVEN_RS10850) or SCO0549 or SCO1267 or SCO1272

32. beta-ketoacyl-ACP synthase, EC 2.3.1.-, 2.3.1.179, 2.3.1.180
   Acetyl-ACP + Malonyl-[acyl-carrier protein] + H+ → acyl carrier protein + CO2 + Acetoacetyl-ACP  (cytoplasm)
   Genes: SVEN_RS10855 or SVEN_RS30915 or SVEN_RS33660 or SVEN_RS30710 or SVEN_RS10855 or SVEN_RS33655 or SVEN_RS30915 or SVEN_RS29670 or SVEN_RS33660 or SVEN_RS29650 or SVEN_RS30710

33. 2-Methyl-butanoyl-CoA-ACP transacylase
   acyl carrier protein + 2-Methylbutanoyl-CoA ⇌ Ante-isovaleryl-ACP (ante-iso-C5:0ACP) + Coenzyme A  (cytoplasm)
   Genes: SVEN_RS31530 or SVEN_RS17070 or SVEN_RS10845 or (SVEN_RS10850 and SVEN_RS31530 and SVEN_RS17070 and SVEN_RS30700 and SVEN_RS10845) or SCO0549 or SCO1267 or SCO1272

34. Acetyl-CoA ACP transacylase, EC 2.3.1.-, 2.3.1.179, 2.3.1.180
   Acetyl-CoA + acyl carrier protein ⇌ Coenzyme A + Acetyl-ACP  (cytoplasm)
   Genes: SVEN_RS31530 or SVEN_RS17070 or SVEN_RS10845 or (SVEN_RS10850 and SVEN_RS31530 and SVEN_RS17070 and SVEN_RS30700 and SVEN_RS10845) or SCO0549 or SCO1267 or SCO1272

35. Butyryl-CoA-ACP transacylase
   Butanoyl-CoA + acyl carrier protein ⇌ Butyryl-ACP (n-C4:0ACP) + Coenzyme A  (cytoplasm)
   Genes: SVEN_RS31530 or SVEN_RS17070 or SVEN_RS10845 or (SVEN_RS10850 and SVEN_RS31530 and SVEN_RS17070 and SVEN_RS30700 and SVEN_RS10845) or SCO0549 or SCO1267 or SCO1272

36. Isobutiryl-CoA-ACP transacylase
   Isobutyryl-CoA + acyl carrier protein ⇌ Isobutyryl-ACP (iso-C4:0ACP) + Coenzyme A  (cytoplasm)
   Genes: SVEN_RS31530 or SVEN_RS17070 or SVEN_RS10845 or (SVEN_RS10850 and SVEN_RS31530 and SVEN_RS17070 and SVEN_RS30700 and SVEN_RS10845) or SCO0549 or SCO1267 or SCO1272

37. Isovaleryl-CoA-ACP transacylase
   Isovaleryl-CoA + acyl carrier protein ⇌ Coenzyme A + Isovaleryl-ACP (iso-C5:0ACP)  (cytoplasm)
   Genes: SVEN_RS31530 or SVEN_RS17070 or SVEN_RS10845 or (SVEN_RS10850 and SVEN_RS31530 and SVEN_RS17070 and SVEN_RS30700 and SVEN_RS10845) or SCO0549 or SCO1267 or SCO1272

38. Propionyl-CoA-ACP transacylase
   Propanoyl-CoA + acyl carrier protein ⇌ Propionyl-ACP (n-C3:0ACP) + Coenzyme A  (cytoplasm)
   Genes: SVEN_RS31530 or SVEN_RS17070 or SVEN_RS10845 or (SVEN_RS10850 and SVEN_RS31530 and SVEN_RS17070 and SVEN_RS30700 and SVEN_RS10845) or SCO0549 or SCO1267 or SCO1272

39. beta-ketoacyl-ACP synthase (2), EC 2.3.1.180
   Acetyl-CoA + Malonyl-[acyl-carrier protein] + H+ → Coenzyme A + CO2 + Acetoacetyl-ACP  (cytoplasm)
   Genes: SVEN_RS31530 or SVEN_RS17070 or SVEN_RS10845 or (SVEN_RS10850 and SVEN_RS31530 and SVEN_RS17070 and SVEN_RS30700 and SVEN_RS10845) or SCO0549 or SCO1267 or SCO1272

40. Malonyl-ACP decarboxylase, EC 2.3.1, 4.1.1.87
   H+ + Malonyl-[acyl-carrier protein] → CO2 + Acetyl-ACP  (cytoplasm)
   Genes: SVEN_RS10855 or SVEN_RS30915 or SVEN_RS33660 or SVEN_RS30710

41. acyl-CoA dehydrogenase (butanoyl-CoA), EC 1.3.3.6, 1.3.8.1, 1.3.8.7
   Butanoyl-CoA + Flavin adenine dinucleotide oxidized ⇌ Flavin adenine dinucleotide reduced + Crotonoyl-CoA  (cytoplasm)
   Genes: SVEN_RS06385 or SVEN_RS06325 or SVEN_RS00810 or SVEN_RS12640 or SVEN_RS33535 or SVEN_RS35775 or SVEN_RS01600 or SVEN_RS06385 or SVEN_RS26530 or SVEN_RS18555 or SVEN_RS12600 or SVEN_RS29565 or SVEN_RS03955 or SVEN_RS31240 or SVEN_RS29605 or SVEN_RS28810 or SVEN_RS20805 or SVEN_RS12640 or SVEN_RS01505 or SVEN_RS04970 or SVEN_RS27655 or SVEN_RS35775 or SVEN_RS32075 or SVEN_RS31765

42. acyl-CoA dehydrogenase (octadecanoyl-CoA)
   Flavin adenine dinucleotide oxidized + Stearoyl-CoA (n-C18:0CoA) ⇌ trans-Octadec-2-enoyl-CoA + Flavin adenine dinucleotide reduced  (cytoplasm)
   Genes: SVEN_RS06385 or SVEN_RS06325 or SVEN_RS00810 or SVEN_RS12640 or SVEN_RS33535 or SVEN_RS35775 or SVEN_RS01600 or SVEN_RS06385 or SVEN_RS26530 or SVEN_RS18555 or SVEN_RS12600 or SVEN_RS29565 or SVEN_RS03955 or SVEN_RS31240 or SVEN_RS29605 or SVEN_RS28810 or SVEN_RS20805 or SVEN_RS12640 or SVEN_RS01505 or SVEN_RS04970 or SVEN_RS27655 or SVEN_RS35775 or SVEN_RS32075 or SVEN_RS31765

43. 3-cis-2-trans-enoyl-CoA isomerase, EC 5.3.3.8
   Octadecenoyl-CoA (n-C18:1CoA) ⇌ trans-Octadec-2-enoyl-CoA  (cytoplasm)
   Genes: SVEN_RS05795 or SVEN_RS24990 or SVEN_RS17830 or SVEN_RS31270 or SVEN_RS28905 or SVEN_RS31775

44. 3-hydroxyacyl-CoA dehydratase (3-hydroxyoctadecanoyl-CoA), EC 4.2.1.134, 4.2.1.17
   (S)-3-Hydroxyoctadecanoyl-CoA ⇌ H2O + trans-Octadec-2-enoyl-CoA  (cytoplasm)
   Genes: SVEN_RS05795 or SVEN_RS24990 or SVEN_RS17830 or SVEN_RS31270 or SVEN_RS28905 or SVEN_RS31775

45. 3-hydroxyacyl-CoA dehydrogenase (3-oxooctadecanoyl-CoA), EC 1.1.1.35
   3-Oxooctadecanoyl-CoA + Nicotinamide adenine dinucleotide - reduced + H+ ⇌ (S)-3-Hydroxyoctadecanoyl-CoA + Nicotinamide adenine dinucleotide  (cytoplasm)
   Genes: SVEN_RS05795 or SVEN_RS24990 or SVEN_RS17830 or SVEN_RS31270 or SVEN_RS28905 or SVEN_RS31775

Genes: SVEN_RS31530, SVEN_RS17070, SVEN_RS10845, SVEN_RS10850, SVEN_RS30700, SCO0549, SCO1267, SCO1272, SVEN_RS04315, SVEN_RS28910, SVEN_RS08175, SVEN_RS25060, SVEN_RS34080, SVEN_RS13995, SVEN_RS31770, SVEN_RS10045, SCO2445, SVEN_RS22800, SVEN_RS20800, SVEN_RS12630, SVEN_RS12625, SVEN_RS22830, SVEN_RS20795, SVEN_RS25900, SVEN_RS29720, SCO5536, SVEN_RS06385, SVEN_RS06325, SVEN_RS00810, SVEN_RS12640, SVEN_RS33535, SVEN_RS35775, SVEN_RS01600, SVEN_RS26530, SVEN_RS18555, SVEN_RS12600, SVEN_RS29565, SVEN_RS03955, SVEN_RS31240, SVEN_RS29605, SVEN_RS28810, SVEN_RS20805, SVEN_RS01505, SVEN_RS04970, SVEN_RS27655, SVEN_RS32075, SVEN_RS31765, SVEN_RS05795, SVEN_RS24990, SVEN_RS17830, SVEN_RS31270, SVEN_RS28905, SVEN_RS31775, SVEN_RS10855, SVEN_RS30915, SVEN_RS33660, SVEN_RS30710, SVEN_RS33655, SVEN_RS29670, SVEN_RS29650, SVEN_RS10840

Subsystem: Membrane Lipid Metabolism